Cardiolipin Biosynthesis CL(16:0/i-18:0/a-21:0/a-21:0) (SMP0208983)

Organism: Homo sapiens
Category: Metabolite Pathway / Metabolic

Description
Cardiolipin (CL) is an important component of the inner mitochondrial membrane where it constitutes about 20% of the total lipid composition. It is essential for the optimal function of numerous enzymes that are involved in mitochondrial energy metabolism (Wikipedia). Cardiolipin biosynthesis occurs mainly in the mitochondria, but there also exists an alternative synthesis route for CDP-diacylglycerol that takes place in the endoplasmic reticulum. This second route may supplement this pathway. All membrane-localized enzymes are coloured dark green in the image. First, dihydroxyacetone phosphate (or glycerone phosphate) from glycolysis is used by the cytosolic enzyme glycerol-3-phosphate dehydrogenase [NAD(+)] to synthesize sn-glycerol 3-phosphate. Second, the mitochondrial outer membrane enzyme glycerol-3-phosphate acyltransferase esterifies an acyl-group to the sn-1 position of sn-glycerol 3-phosphate to form 1-acyl-sn-glycerol 3-phosphate (lysophosphatidic acid or LPA). Third, the enzyme 1-acyl-sn-glycerol-3-phosphate acyltransferase converts LPA into phosphatidic acid (PA or 1,2-diacyl-sn-glycerol 3-phosphate) by esterifying an acyl-group to the sn-2 position of the glycerol backbone. PA is then transferred to the inner mitochondrial membrane to continue cardiolipin synthesis. Fourth, magnesium-dependent phosphatidate cytidylyltransferase catalyzes the conversion of PA into CDP-diacylglycerol. Fifth, CDP-diacylglycerol--glycerol-3-phosphate 3-phosphatidyltransferase synthesizes phosphatidylglycerophosphate (PGP). Sixth, phosphatidylglycerophosphatase and protein-tyrosine phosphatase dephosphorylates PGP to form phosphatidylglycerol (PG). Last, cardiolipin synthase catalyzes the synthesis of cardiolipin by transferring a phosphatidyl group from a second CDP-diacylglycerol to PG. It requires a divalent metal cation cofactor.

Reactions among these elements
1. Dihydroxyacetone phosphate + NADH => Glycerol 3-phosphate + NAD; catalysed by Glycerol-3-phosphate dehydrogenase [NAD(+)], cytoplasmic (GPD1)

Proteins
Glycerol-3-phosphate dehydrogenase [NAD(+)], cytoplasmic (GPD1, P21695); 1-Acyl-sn-glycerol-3-phosphate acyltransferase epsilon (AGPAT5, Q9NUQ2); Phosphatidate cytidylyltransferase 2 (CDS2, O95674); CDP-diacylglycerol--glycerol-3-phosphate 3-phosphatidyltransferase, mitochondrial (PGS1, Q32NB8); Phosphatidylglycerophosphatase and protein-tyrosine phosphatase 1 (PTPMT1, Q8WUK0); Cardiolipin synthase (CRLS1, Q9UJA2); Glycerol-3-phosphate acyltransferase

Genes in the diagram
GPAM

Metabolites
CDP-DG(a-21:0/a-21:0); Coenzyme A; Cytidine monophosphate; Cytidine triphosphate; Dihydroxyacetone phosphate; Glycerol 3-phosphate; Hydrogen Ion; Isooctadecanoyl-CoA; LysoPA(16:0/0:0); NAD; NADH; PG(16:0/16:0); Phosphate; Pyrophosphate; Water

References
PMID 16678169, PMID 21173190, PMID 22409430, PMID 16460752, PMID 24549054, PMID 7772607, PMID 14702039, PMID 17974005